Path2Models BMID000000140977: Ubiquinone and other terpenoid-quinone biosynthesis
Organism: Mycobacterium avium (strain 104)
18 reactions and 18 genes.
The model assigns no subsystems; reactions are grouped by the KEGG pathway of their KEGG reaction, so a group may be only a fragment of its pathway. Arrows are two-way because the pipeline did not curate directions.

1. 4-(2-carboxyphenyl)-4-oxobutanoyl-CoA dehydratase (cyclizing) (MNXR32993_i), EC 4.1.3.36
   H2O + 1,4-dihydroxy-2-naphthoyl-CoA(4-) ⇌ H(+) + 4-(2'-carboxyphenyl)-4-oxobutyryl-CoA  (intracellular)
   Genes: MAV_4596 or MetaCyc_GH3Y_4596_MONOMER

2. O-Succinylbenzoate:CoA ligase (AMP-forming) (MNXR33936_i), EC 6.2.1.26
   diphosphate(3-) + AMP + 4-(2'-carboxyphenyl)-4-oxobutyryl-CoA ⇌ CoA + 2-succinatobenzoate + ATP  (intracellular)
   Genes: MAV_4602 or MetaCyc_GH3Y_4602_MONOMER

3. (1R,6R)-6-hydroxy-2-succinylcyclohexa-2,4-diene-1-carboxylate hydrolyase (2-succinylbenzoate-forming) (MNXR4945_i), EC 4.2.1.113
   2-succinatobenzoate + H2O ⇌ (1R,6R)-2-(3-carboxylatopropanoyl)-6-hydroxycyclohexa-2,4-diene-1-carboxylate  (intracellular)
   Genes: MAV_4590 or MetaCyc_GH3Y_4590_MONOMER

4. 2-succinyl-6-hydroxy-2,4-cyclohexadiene-1-carboxylate synthase (MNXR57288_i), EC 4.2.99.20
   (1R,6R)-2-(3-carboxylatopropanoyl)-6-hydroxycyclohexa-2,4-diene-1-carboxylate + pyruvate ⇌ 2-succinyl-5-enolpyruvyl-6-hydroxy-3-cyclohexene-1-carboxylate  (intracellular)

5. 2-succinyl-5-enolpyruvyl-6-hydroxy-3-cyclohexene-1-carboxylate synthase (MNXR57284_i), EC 2.2.1.9
   H(+) + 2-oxoglutarate + isochorismate(2-) ⇌ CO(2) + 2-succinyl-5-enolpyruvyl-6-hydroxy-3-cyclohexene-1-carboxylate  (intracellular)
   Genes: MAV_4588 or MetaCyc_GH3Y_4588_MONOMER

6. all-trans-polyprenyl diphosphate:1,4-dihydroxy-2-naphthoate polyprenyltransferase (MNXR59899_i), EC 2.5.1.74
   1,4-dihydroxy-2-naphthoate + all-trans-Octaprenyl diphosphate ⇌ diphosphate(3-) + CO(2) + 2-Demethylmenaquinone  (intracellular)
   Genes: MAV_4611

7. S-adenosyl-L-methione:demethylmenaquinone methyltransferase (MNXR59755_i), EC 2.1.1.163
   H(+) + S-adenosyl-L-homocysteine + Menaquinone ⇌ S-adenosyl-L-methionine + 2-Demethylmenaquinone  (intracellular)
   Genes: MAV_4584

8. R06859 (MNXR60302_i), EC 2.1.1.163
   H(+) + Phylloquinone + S-adenosyl-L-homocysteine ⇌ S-adenosyl-L-methionine + demethylphylloquinone  (intracellular)
   Genes: MAV_4584

9. R06858 (MNXR60301_i), EC 2.5.1.-
   1,4-dihydroxy-2-naphthoate + Phytyl diphosphate ⇌ diphosphate(3-) + CO(2) + demethylphylloquinone  (intracellular)
   Genes: MAV_4611

10. 3-octaprenyl-4-hydroxybenzoate carboxy-lyase (MNXR3978_i), EC 4.1.1.-
   H(+) + 4-hydroxy-3-octaprenylbenzoate ⇌ CO(2) + 2-octaprenylphenol  (intracellular)

11. R04987 (MNXR15867_i), EC 1.14.13.-
   3-(all-trans-octaprenyl)benzene-1,2-diol + H2O + NADP(+) ⇌ H(+) + 2-octaprenylphenol + dioxygen + NADPH  (intracellular)

12. all-trans-octaprenyl-diphosphate:4-hydroxybenzoate 3-octaprenyltransferase (MNXR55621_i), EC 2.5.1.-, 2.5.1.39
   4-hydroxybenzoate + all-trans-Octaprenyl diphosphate ⇌ diphosphate(3-) + 4-hydroxy-3-octaprenylbenzoate  (intracellular)

13. R08774 (MNXR60917_i), EC 2.1.1.201
   S-adenosyl-L-homocysteine + 2-Polyprenyl-3-methyl-6-methoxy-1,4-benzoquinone ⇌ S-adenosyl-L-methionine + 2-Polyprenyl-6-methoxy-1,4-benzoquinone  (intracellular)
   Genes: MAV_4584

14. methyltransferase (MNXR56039_i), EC 2.1.1.163, 2.1.1.201
   H(+) + S-adenosyl-L-homocysteine + 2-Octaprenyl-3-methyl-6-methoxy-1,4-benzoquinone ⇌ S-adenosyl-L-methionine + 6-methoxy-2-octaprenyl-1,4-benzoquinone  (intracellular)
   Genes: MAV_4584

15. S-adenosyl-L-methionine:3-(all-trans-octaprenyl)benzene-1,2-diol 2-O-methyltransferase (MNXR3953_i), EC 2.1.1.222, 2.1.1.64
   H(+) + 2-methoxy-6-(all-trans-octaprenyl)phenol + S-adenosyl-L-homocysteine ⇌ S-adenosyl-L-methionine + 3-(all-trans-octaprenyl)benzene-1,2-diol  (intracellular)
   Genes: MetaCyc_GH3Y_1255_MONOMER

16. chorismate hydroxymutase (MNXR3070_i), EC 5.4.4.2, 5.4.99.6
   chorismate(2-) ⇌ isochorismate(2-)  (intracellular)
   Genes: MAV_4163 or MAV_1792 or MetaCyc_GH3Y_4163_MONOMER

17. L-tyrosine:2-oxoglutarate aminotransferase (MNXR32524_i), EC 2.6.1.1, 2.6.1.5, 2.6.1.57, 2.6.1.9
   2-oxoglutarate + L-tyrosine zwitterion ⇌ 3-(4-hydroxyphenyl)pyruvate + L-glutamate  (intracellular)
   Genes: MAV_0250 or MAV_2208 or MAV_3186 or MAV_4421

18. 1,4-dihydroxy-2-naphthoyl-CoA hydrolase (MNXR9109_i), EC 3.1.2.28
   H2O + 1,4-dihydroxy-2-naphthoyl-CoA(4-) ⇌ H(+) + CoA + 1,4-dihydroxy-2-naphthoate  (intracellular)